Cardiolipin Biosynthesis CL(i-13:0/16:0/23:0/a-25:0) (SMP0686741)

Organism: Rattus norvegicus
Category: Metabolite Pathway / Metabolic
Propagated by homology from SMP0235504

Summary:
Cardiolipin (CL) is an important component of the inner mitochondrial membrane where it constitutes about 20% of the total lipid composition. It is essential for the optimal function of numerous enzymes that are involved in mitochondrial energy metabolism (Wikipedia). Cardiolipin biosynthesis occurs mainly in the mitochondria, but there also exists an alternative synthesis route for CDP-diacylglycerol that takes place in the endoplasmic reticulum. This second route may supplement this pathway. All membrane-localized enzymes are coloured dark green in the image. First, dihydroxyacetone phosphate (or glycerone phosphate) from glycolysis is used by the cytosolic enzyme glycerol-3-phosphate dehydrogenase [NAD(+)] to synthesize sn-glycerol 3-phosphate. Second, the mitochondrial outer membrane enzyme glycerol-3-phosphate acyltransferase esterifies an acyl-group to the sn-1 position of sn-glycerol 3-phosphate to form 1-acyl-sn-glycerol 3-phosphate (lysophosphatidic acid or LPA). Third, the enzyme 1-acyl-sn-glycerol-3-phosphate acyltransferase converts LPA into phosphatidic acid (PA or 1,2-diacyl-sn-glycerol 3-phosphate) by esterifying an acyl-group to the sn-2 position of the glycerol backbone. PA is then transferred to the inner mitochondrial membrane to continue cardiolipin synthesis. Fourth, magnesium-dependent phosphatidate cytidylyltransferase catalyzes the conversion of PA into CDP-diacylglycerol. Fifth, CDP-diacylglycerol--glycerol-3-phosphate 3-phosphatidyltransferase synthesizes phosphatidylglycerophosphate (PGP). Sixth, phosphatidylglycerophosphatase and protein-tyrosine phosphatase dephosphorylates PGP to form phosphatidylglycerol (PG). Last, cardiolipin synthase catalyzes the synthesis of cardiolipin by transferring a phosphatidyl group from a second CDP-diacylglycerol to PG. It requires a divalent metal cation cofactor.

References:
PMID 15057822, PMID 22673903, PMID 15489334, PMID 15632090